# Methane metabolism - Dietzia sp. DQ12-45-1b
KEGG pathway did00680
Organism: Dietzia sp. DQ12-45-1b (Prokaryotes > Bacteria > Actinomycetota > Dietzia)
The steps and any description are KEGG's general ones. This genome's genes are matched to them by orthology.
Only part of this genome's gene assignments is listed here.
Class: Metabolism > Energy metabolism

Reactions
  Acetate <=> Acetyl phosphate. ATP + Acetate <=> ADP + Acetyl phosphate (R00315, EC 2.7.2.1). Catalysed by acetate kinase: GJR88_04482.
  3-Phosphonooxypyruvate => O-Phospho-L-serine. O-Phospho-L-serine + 2-Oxoglutarate <=> 3-Phosphonooxypyruvate + L-Glutamate (R04173, EC 2.6.1.52). Catalysed by phosphoserine aminotransferase: GJR88_01296.
